AGORA2 Leclercia adecarboxylata KY2: Valine, leucine, and isoleucine metabolism
Organism: Leclercia adecarboxylata KY2
25 reactions and 24 genes.
Reactions are grouped by the subsystem they have in other AGORA2 strains.

- (R)-2,3-Dihydroxy-3-methylpentanoate + NADP+ <=> (R)-3-Hydroxy-3-methyl-2-oxopentanoate + H+ + NADPH in the cytoplasm. (R)-2,3-Dihydroxy-3-methylpentanoate:NADP+ oxidoreductase (EC 1.1.1.86), encoded by RP28_RS15250.
- (S)-2-Aceto-2-hydroxybutanoate <=> (R)-3-Hydroxy-3-methyl-2-oxopentanoate in the cytoplasm. (S)-2-Aceto-2-hydroxybutanoate isomerase (EC 1.1.1.86, 5.4.99.3), encoded by RP28_RS15250.
- 2 isobutyryl-CoA(4-) + O2 => 2 2-Methylprop-2-enoyl-CoA + 2 H2O in the cytoplasm. acyl-CoA dehydrogenase (Isobutiryl-CoA) (EC 1.3.8.1), encoded by RP28_RS19795.
- (R)-2,3-Dihydroxy-3-methylbutanoate => 3-methyl-2-oxobutanoate + H2O in the cytoplasm. dihydroxy-acid dehydratase (2,3-dihydroxy-3-methylbutanoate) (EC 4.2.1.9), encoded by RP28_RS15265.
- 3-Carboxy-3-hydroxy-4-methylpentanoate + CoA + H+ <=> 3-methyl-2-oxobutanoate + Acetyl-CoA + H2O in the cytoplasm. 3-methyl-2-oxobutanoate synthase (EC 2.3.3.13, 4.1.3.12), encoded by RP28_RS10720 or RP28_RS20890.
- 2-Oxoglutarate + L-valine <=> 3-methyl-2-oxobutanoate + L-glutamate in the cytoplasm. Valine Transaminase (EC 2.6.1.42, 2.6.1.6), encoded by RP28_RS15270.
- Pyruvate + L-valine <=> 3-methyl-2-oxobutanoate + L-alanine in the cytoplasm. Valine-pyruvate aminotransferase, reversible (EC 2.6.1.66), encoded by RP28_RS14800.
- 2-Oxoglutarate + L-isoleucine <=> 3-methyl-2-oxopentanoate + L-glutamate in the cytoplasm. Isoleucine Transaminase (EC 2.6.1.42), encoded by RP28_RS15270.
- 3-methyl-2-oxopentanoate + CoA + NAD+ => 2-methylbutanoyl-CoA(4-) + CO2 + NADH in the cytoplasm. 2-oxoisovalerate dehydrogenase (acylating; 3-methyl-2-oxopentanoate) (EC 1.2.1.25), no gene assigned.
- 2 2-methylbutanoyl-CoA(4-) + O2 => 2 2-methylcrotonoyl-CoA(4-) + 2 H2O in the cytoplasm. (S)-2-methylbutanoyl-CoA:oxygen 2,3-oxidoreductase (EC 1.3.8.1), encoded by RP28_RS19795.
- 2-Oxoglutarate + L-leucine <=> 4-methyl-2-oxopentanoate + L-glutamate in the cytoplasm. Leucine Transaminase (EC 2.6.1.42, 2.6.1.6, 2.6.1.67), encoded by RP28_RS15270.
- 4-methyl-2-oxopentanoate + CoA + NAD+ <=> CO2 + Isovaleryl-CoA + NADH in the cytoplasm. 2-oxoisovalerate dehydrogenase (acylating; 4-methyl-2-oxopentaoate) (EC 1.2.1.25), no gene assigned.
- (R)-2,3-Dihydroxy-3-methylpentanoate => 3-methyl-2-oxopentanoate + H2O in the cytoplasm. Dihydroxy-acid dehydratase (2,3-dihydroxy-3-methylpentanoate) (EC 4.2.1.9), encoded by RP28_RS15265.
- 3-hydroxy-2-methylpropanoate + NAD+ => 2-methyl-3-oxopropanoate + H+ + NADH in the cytoplasm. 3 hydroxyisobutyrate dehydrogenase (EC 1.1.1.31), encoded by RP28_RS14920 or RP28_RS13595.
- 3-Carboxy-2-hydroxy-4-methylpentanoate + NAD+ <=> 3-Carboxy-4-methyl-2-oxopentanoate + H+ + NADH in the cytoplasm. 3-isopropylmalate dehydrogenase (EC 1.1.1.85), encoded by RP28_RS10725 or RP28_RS01215.
- 3-Carboxy-2-hydroxy-4-methylpentanoate <=> 2-Isopropylmaleate + H2O in the cytoplasm. 3-isopropylmalate dehydratase (EC 4.2.1.33), encoded by RP28_RS10735 or RP28_RS10730 or (RP28_RS10730 and RP28_RS10735).
- 2-Isopropylmaleate + H2O <=> 3-Carboxy-3-hydroxy-4-methylpentanoate in the cytoplasm. 2-isopropylmalate hydratase (EC 4.2.1.33), encoded by RP28_RS10735 or RP28_RS10730 or (RP28_RS10730 and RP28_RS10735).
- (R)-2,3-Dihydroxy-3-methylbutanoate + NADP+ <=> (S)-2-Acetolactate + H+ + NADPH in the cytoplasm. ketol-acid reductoisomerase (2,3-dihydroxy-3-methylbutanoate) (EC 1.1.1.86), encoded by RP28_RS15250.
- (S)-2-Acetolactate + Thiamine diphosphate <=> Hydroxy ethyl Thiamin diphosphate + Pyruvate in the cytoplasm. 2-Acetolactate pyruvate-lyase (carboxylating) (EC 2.2.1.6), encoded by (RP28_RS10710 or RP28_RS15280 or RP28_RS20740) and (RP28_RS15275 or RP28_RS20745 or RP28_RS10705).
- 2-Oxobutanoate + Hydroxy ethyl Thiamin diphosphate <=> (S)-2-Aceto-2-hydroxybutanoate + Thiamine diphosphate in the cytoplasm. (S)-2-Aceto-2-hydroxybutanoate pyruvate-lyase (carboxylating) (EC 2.2.1.6), encoded by (RP28_RS15275 or RP28_RS10705 or RP28_RS20745) and (RP28_RS10710 or RP28_RS20740 or RP28_RS15280).
- H+ + Pyruvate + Thiamine diphosphate => CO2 + Hydroxy ethyl Thiamin diphosphate in the cytoplasm. pyruvatethiamin diphosphate acetaldehydetransferase (EC 2.2.1.6), encoded by RP28_RS22610 or ((RP28_RS10710 or RP28_RS15280 or RP28_RS20740) and (RP28_RS20745 or RP28_RS10705 or RP28_RS15275)) or RP28_RS10530.
- S-Acetyldihydrolipoamide + Thiamine diphosphate => Hydroxy ethyl Thiamin diphosphate + lipoamide in the cytoplasm. Lipoamide synthase (EC 1.2.4.1), encoded by RP28_RS10530.
- (S)-2-Acetolactate <=> 2-Oxo-3-hydroxyisovalerate in the cytoplasm. (S)-2-Acetolactate isomerase (EC 5.4.99.3, 1.1.1.86), encoded by RP28_RS15250.
- (R)-2,3-Dihydroxy-3-methylbutanoate + NADP+ <=> 2-Oxo-3-hydroxyisovalerate + H+ + NADPH in the cytoplasm. ketol-acid reductoisomerase (2,3-dihydroxy-3-methylbutanoate) (EC 1.1.1.86), encoded by RP28_RS15250.
- 2-methylacetoacetyl-CoA(4-) + CoA => Acetyl-CoA + Propanoyl-CoA in the cytoplasm. 2-Methylacetyl-CoA thiolase (EC 2.3.1.16), encoded by RP28_RS13590 or RP28_RS07995 or RP28_RS14925.